Glycine, serine and threonine metabolism in Lactiplantibacillus plantarum
Subsystem of Lactobacillus plantarum strain 43-3 (Tjmoutinho/Lactobacillus), a genome-scale metabolic model of Lactiplantibacillus plantarum. It holds 21 reactions and 29 genes.
The model file names no subsystems; reactions are grouped by the subsystem or pathway that their identifiers have in BiGG, VMH, KEGG or MetaCyc, so a group may be only a fragment of its pathway.

1. ATP:L-aspartate 4-phosphotransferase, EC 2.7.2.4
   ATP + L-Aspartate <=> ADP + 4-Phospho-L-aspartate  (cytosol)
   Genes: (1590_._191_._peg_._2314 or 1590_._191_._peg_._2436) or 1590_._191_._peg_._2579

2. L-Aspartate-4-semialdehyde:NADP+ oxidoreductase (phosphorylating), EC 1.2.1.11
   NADPH + H+ + 4-Phospho-L-aspartate => NADP + Phosphate + L-Aspartate4-semialdehyde  (cytosol)
   Genes: 1590_._191_._peg_._1036 or 1590_._191_._peg_._1036

3. L-Homoserine:NAD+ oxidoreductase, EC 1.1.1.3
   NAD + L-Homoserine <=> NADH + H+ + L-Aspartate4-semialdehyde  (cytosol)
   Genes: (1590_._191_._peg_._1007 or 1590_._191_._peg_._2604) or (1590_._191_._peg_._1007 or 1590_._191_._peg_._2604)

4. L-Homoserine:NADP+ oxidoreductase, EC 1.1.1.3
   NADP + L-Homoserine <=> NADPH + H+ + L-Aspartate4-semialdehyde  (cytosol)
   Genes: (1590_._191_._peg_._1007 or 1590_._191_._peg_._2604) or (1590_._191_._peg_._1007 or 1590_._191_._peg_._2604)

5. ATP:(R)-glycerate 3-phosphotransferase, EC 2.7.1.31
   ATP + Glycerate <=> ADP + H+ + 3-Phosphoglycerate  (cytosol)
   Genes: 1590_._191_._peg_._2078

6. 3-Phospho-D-glycerate:NAD+ 2-oxidoreductase, EC 1.1.1.95
   NAD + 3-Phosphoglycerate <=> NADH + H+ + 3-Phosphonooxypyruvate  (cytosol)
   Genes: 1590_._191_._peg_._3228 or 1590_._191_._peg_._526 or 1590_._191_._peg_._614

7. 3-Phosphoserine:2-oxoglutarate aminotransferase, EC 2.6.1.52
   2-Oxoglutarate + phosphoserine <=> L-Glutamate + 3-Phosphonooxypyruvate  (cytosol)
   Genes: 1590_._191_._peg_._613

8. D-Glycerate:NADP+ 2-oxidoreductase, EC 1.1.1.79, 1.1.1.81
   NADP + Glycerate <=> NADPH + H+ + Hydroxypyruvate  (cytosol)
   Genes: 1590_._191_._peg_._1762 or 1590_._191_._peg_._1762

9. D-Glycerate:NAD+ 2-oxidoreductase, EC 1.1.1.26, 1.1.1.29, 1.1.1.81
   NAD + Glycerate <=> NADH + H+ + Hydroxypyruvate  (cytosol)
   Genes: 1590_._191_._peg_._1762 or 1590_._191_._peg_._1762 or 1590_._191_._peg_._1762

10. ATP:L-homoserine O-phosphotransferase, EC 2.7.1.39
   ATP + L-Homoserine <=> ADP + H+ + O-Phospho-L-homoserine  (cytosol)
   Genes: 1590_._191_._peg_._2603

11. O-phospho-L-homoserine phosphate-lyase (adding water;L-threonine-forming), EC 4.2.3.1, 4.2.99.2
   H2O + O-Phospho-L-homoserine => Phosphate + L-Threonine  (cytosol)
   Genes: 1590_._191_._peg_._498

12. L-Arginine:glycine amidinotransferase, EC 2.1.4.1
   Glycine + L-Arginine <=> Ornithine + Glycocyamine  (cytosol)
   Genes: 1590_._191_._peg_._1456

13. rxn12191, EC 1.1.1.-, 1.1.1.1
   NADP + Choline <=> NADPH + H+ + Betaine aldehyde  (cytosol)
   Genes: 1590_._191_._peg_._1364 or 1590_._191_._peg_._1604 or 1590_._191_._peg_._257 or 1590_._191_._peg_._674 or 1590_._191_._peg_._857

14. choline dehydrogenase, EC 1.1.1.1
   NAD + Choline <=> NADH + H+ + Betaine aldehyde  (cytosol)
   Genes: 1590_._191_._peg_._1364 or 1590_._191_._peg_._1604 or 1590_._191_._peg_._257 or 1590_._191_._peg_._674 or 1590_._191_._peg_._857

15. L-cystathionine cysteine-lyase (deaminating; 2-oxobutanoate-forming), EC 4.4.1.1
   H2O + Cystathionine => NH3 + L-Cysteine + 2-Oxobutyrate  (cytosol)
   Genes: 1590_._191_._peg_._567

16. L-serine hydro-lyase (adding hydrogen sulfide, L-cysteine-forming), EC 4.2.1.22
   L-Serine + H+ + H2S <=> H2O + L-Cysteine  (cytosol)
   Genes: 1590_._191_._peg_._566

17. D-serine ammonia-lyase, EC 4.3.1.18
   D-Serine => NH3 + Pyruvate  (cytosol)
   Genes: 1590_._191_._peg_._514

18. L-serine ammonia-lyase, EC 4.2.1.13, 4.3.1.17, 4.3.1.19
   L-Serine => NH3 + Pyruvate  (cytosol)
   Genes: 1590_._191_._peg_._2036 and 1590_._191_._peg_._2037

19. 5,10-Methylenetetrahydrofolate:glycine hydroxymethyltransferase, EC 2.1.2.1
   H2O + Glycine + 5-10-Methylenetetrahydrofolate <=> L-Serine + Tetrahydrofolate  (cytosol)
   Genes: 1590_._191_._peg_._2139

20. L-serine hydro-lyase [adding 1-C-(indol-3-yl)glycerol 3-phosphate; L-tryptophan and glyceraldehyde-3-phosphate-forming], EC 4.2.1.20
   L-Serine + Indoleglycerol phosphate => H2O + L-Tryptophan + Glyceraldehyde3-phosphate  (cytosol)
   Genes: 1590_._191_._peg_._1368 and 1590_._191_._peg_._1369

21. S-aminomethyldihydrolipoylprotein:(6S)-tetrahydrofolate aminomethyltransferase (ammonia-forming), EC 2.1.2.10
   Tetrahydrofolate + S-Aminomethyldihydrolipoylprotein => NH3 + 5-10-Methylenetetrahydrofolate + Dihydrolipolprotein  (cytosol)
   Genes: 1590_._191_._peg_._464